One subsystem of 2702.439 (emmamglass/bacterialvaginosis_interactions), a genome-scale metabolic model of Gardnerella vaginalis: 33 reactions and 6 genes.
The model file names no subsystems; reactions are grouped by the subsystem or pathway that their identifiers have in BiGG, VMH, KEGG or MetaCyc, so a group may be only a fragment of its pathway.
Identifiers like gvh:HMPREF9231_0834 are KEGG genes, often of other species, which seem to stand in for this genome's matching genes.

reaction | equation | compartment | EC | gene rule | PMID
Acyl-Coenzyme A Ligase | Palmitate + ATP + CoA → Palmitoyl-CoA + PPi + AMP + H+ | cytosol | 6.2.1.3 | gvh:HMPREF9231_0834 or gvh:HMPREF9231_0620 or gvg:HMPREF0421_20805 | -
(3R)-3-Hydroxypalmitoyl-[acyl-carrier-protein]:NADP+ oxidoreductase | R-3-hydroxypalmitoyl-acyl-carrierprotein- + NADP + 2 H+ ⇌ 3-oxohexadecanoyl-acp + NADPH | cytosol | 1.1.1.100, 2.3.1.85, 2.3.1.86 | gvh:HMPREF9231_0565 or gvh:HMPREF9231_0305 | -
3-oxoacyl-[acyl-carrier-protein] synthase | Myristoyl-ACP + Malonyl-acyl-carrierprotein- ⇌ CO2 + 3-oxohexadecanoyl-acp + ACP | cytosol | 2.3.1.179, 2.3.1.180, 2.3.1.41 | gvh:HMPREF9231_0305 | -
Acetoacetyl-[Acyl-Carrier Protein] Synthase | Acetyl-ACP + Malonyl-acyl-carrierprotein- ⇌ CO2 + Acetoacetyl-ACP + ACP | cytosol | 2.3.1.179, 2.3.1.180, 2.3.1.41 | gvh:HMPREF9231_0305 | -
(3R)-3-Hydroxybutanoyl-[acyl-carrier protein]:NADP+ oxidoreductase | (R)-3-Hydroxybutanoyl-[acyl-carrier protein] + NADP ⇌ Acetoacetyl-ACP + NADPH | cytosol | 1.1.1.100, 2.3.1.85, 2.3.1.86 | gvh:HMPREF9231_0565 or gvh:HMPREF9231_0305 | -
3-Oxoacyl-[Acyl-Carrier-Protein] Synthase Homolog | hexadecanoyl-acp + H+ + Malonyl-acyl-carrierprotein- ⇌ 3-Oxostearoyl-[acp] + CO2 + ACP | cytosol | 2.3.1.-, 2.3.1.179, 2.3.1.41 | gvh:HMPREF9231_0305 | -
Beta-Ketoacyl-Acp Synthetase | Dodecanoyl-ACP + Malonyl-acyl-carrierprotein- ⇌ CO2 + 3-oxotetradecanoyl-acp + ACP | cytosol | 2.3.1.179, 2.3.1.180, 2.3.1.41 | gvh:HMPREF9231_0305 | -
3-Oxo-Meristoyl-[Acyl-Carrier Protein] Reductase | HMA + NADP ⇌ 3-oxotetradecanoyl-acp + NADPH | cytosol | 1.1.1.100, 2.3.1.85, 2.3.1.86 | gvh:HMPREF9231_0565 or gvh:HMPREF9231_0305 | -
3-oxo-dodecanoyl-[acyl-carrier protein] synthase | Decanoyl-ACP + Malonyl-acyl-carrierprotein- ⇌ CO2 + 3-oxododecanoyl-acp + ACP | cytosol | 2.3.1.179, 2.3.1.180, 2.3.1.41 | gvh:HMPREF9231_0305 | -
3-Oxo-Dodecanoyl-[Acyl-Carrier Protein] Reductase | D-3-Hydroxydodecanoyl-[acp] + NADP ⇌ 3-oxododecanoyl-acp + NADPH | cytosol | 1.1.1.100, 2.3.1.85, 2.3.1.86 | gvh:HMPREF9231_0565 or gvh:HMPREF9231_0305 | -
FabD | Malonyl-CoA + H+ + ACP ⇌ CoA + Malonyl-acyl-carrierprotein- | cytosol | 2.3.1.39, 2.3.1.85, 2.3.1.86 | gvh:HMPREF9231_0305 | -
3-oxo-decanoyl-[acyl-carrier protein] synthase | Octanoyl-ACP + Malonyl-acyl-carrierprotein- ⇌ CO2 + 3-oxodecanoyl-acp + ACP | cytosol | 2.3.1.179, 2.3.1.180, 2.3.1.41 | gvh:HMPREF9231_0305 | -
(3R)-3-Hydroxydecanoyl-[acyl-carrier-protein]:NADP+ oxidoreductase | (R)-3-Hydroxydecanoyl-[acyl-carrier protein] + NADP ⇌ 3-oxodecanoyl-acp + NADPH + H+ | cytosol | 1.1.1.100, 2.3.1.85, 2.3.1.86 | gvh:HMPREF9231_0565 or gvh:HMPREF9231_0305 | -
3-oxoacyl-[acyl-carrier-protein] synthase III, beta-ketoacyl-ACP synthase III / 3-ketoacyl-acyl carrier protein synthase III (KAS III) | Acetyl-CoA + ACP ⇌ CoA + Acetyl-ACP | cytosol | 2.3.1.179, 2.3.1.180, 2.3.1.38 | gvh:HMPREF9231_0305 | -
3-oxo-hexanoyl-[acyl-carrier protein] synthase | Butyryl-ACP + Malonyl-acyl-carrierprotein- ⇌ CO2 + 3-Oxohexanoyl-[acp] + ACP | cytosol | 2.3.1.179, 2.3.1.180, 2.3.1.41 | gvh:HMPREF9231_0305 | -
3-Hydroxyhexanoyl-[Acyl-Carrier Protein] Reductase | D-3-Hydroxyhexanoyl-[acp] + NADP ⇌ 3-Oxohexanoyl-[acp] + NADPH | cytosol | 1.1.1.100, 2.3.1.85, 2.3.1.86 | gvh:HMPREF9231_0565 or gvh:HMPREF9231_0305 | -
3-oxo-octanoyl-[acyl-carrier protein] synthase | H+ + Hexanoyl-ACP + Malonyl-acyl-carrierprotein- ⇌ CO2 + 3-oxooctanoyl-acp + ACP | cytosol | 2.3.1.179, 2.3.1.180, 2.3.1.41 | gvh:HMPREF9231_0305 | -
(3R)-3-Hydroxyoctanoyl-[acyl-carrier-protein]:NADP+ oxidoreductase | (R)-3-Hydroxyoctanoyl-[acyl-carrier protein] + NADP ⇌ 3-oxooctanoyl-acp + NADPH + H+ | cytosol | 1.1.1.100, 2.3.1.85, 2.3.1.86 | gvh:HMPREF9231_0565 or gvh:HMPREF9231_0305 | -
Trans Dodec-2-Enoyl-[Acp] Reductase | Dodecanoyl-ACP + NAD ⇌ (2E)-Dodecenoyl-[acp] + NADH + 2 H+ | cytosol | 1.3.1.9, 2.3.1.86 | gvh:HMPREF9231_0305 | -
Fatty-Acid Synthase | D-3-Hydroxydodecanoyl-[acp] ⇌ H2O + (2E)-Dodecenoyl-[acp] | cytosol | 2.3.1.85, 2.3.1.86, 4.2.1.58 | gvh:HMPREF9231_0305 | -
2enoyl-acp reductase (c10:0) | Decanoyl-ACP + NAD ⇌ (2E)-Decenoyl-[acp] + NADH + 2 H+ | cytosol | 1.3.1.9, 2.3.1.86 | gvh:HMPREF9231_0305 | -
Fatty-Acid Synthase | (R)-3-Hydroxydecanoyl-[acyl-carrier protein] ⇌ H2O + H+ + (2E)-Decenoyl-[acp] | cytosol | 2.3.1.85, 2.3.1.86, 4.2.1.58 | gvh:HMPREF9231_0305 | -
Fatty-Acid Synthase | (R)-3-Hydroxyoctanoyl-[acyl-carrier protein] ⇌ (2E)-Octenoyl-[acp] + H2O | cytosol | 2.3.1.85, 2.3.1.86, 4.2.1.58 | gvh:HMPREF9231_0305 | -
Trans Oct-2-Enoyl-[Acp] Reductase | Octanoyl-ACP + NAD ⇌ NADH + H+ + (2E)-Octenoyl-[acp] | cytosol | 1.3.1.9, 2.3.1.86 | gvh:HMPREF9231_0305 | -
Fatty-Acid Synthase | HMA ⇌ (2E)-Tetradecenoyl-[acp] + H2O | cytosol | 2.3.1.85, 2.3.1.86, 4.2.1.59 | gvh:HMPREF9231_0305 | -
C-acyltransferase(decarboxylating, oxoacyl- and enoyl-reducing) | NAD + Myristoyl-ACP ⇌ NADH + 2 H+ + (2E)-Tetradecenoyl-[acp] | cytosol | 1.3.1.9, 2.3.1.86 | gvh:HMPREF9231_0305 | -
2enoyl-acp reductase (c16:0) | NAD + hexadecanoyl-acp ⇌ (2E)-Hexadecenoyl-[acp] + NADH + H+ | cytosol | 1.3.1.9, 2.3.1.86 | gvh:HMPREF9231_0305 | -
Fatty-Acid Synthase | 2 H+ + R-3-hydroxypalmitoyl-acyl-carrierprotein- ⇌ H2O + (2E)-Hexadecenoyl-[acp] | cytosol | 2.3.1.85, 2.3.1.86, 4.2.1.61 | gvh:HMPREF9231_0305 | -
Trans Hex-2-Enoyl-[Acp]-Reductase | Hexanoyl-ACP + NAD ⇌ (2E)-Hexenoyl-[acp] + NADH + H+ | cytosol | 1.3.1.9, 2.3.1.86 | gvh:HMPREF9231_0305 | -
Fatty-Acid Synthase | D-3-Hydroxyhexanoyl-[acp] ⇌ H2O + (2E)-Hexenoyl-[acp] | cytosol | 2.3.1.85, 2.3.1.86, 4.2.1.58 | gvh:HMPREF9231_0305 | -
2enoyl-acp reductase (c4:0) | Butyryl-ACP + NAD ⇌ But-2-enoyl-[acyl-carrier protein] + NADH + 2 H+ | cytosol | 1.3.1.9, 2.3.1.86 | gvh:HMPREF9231_0305 | -
Crotonoyl-[Acyl-Carrier-Protein] Hydratase | (R)-3-Hydroxybutanoyl-[acyl-carrier protein] ⇌ H2O + But-2-enoyl-[acyl-carrier protein] | cytosol | 4.2.1.58 | gvh:HMPREF9231_0305 | -
ACCOACr | ATP + Acetyl-CoA + H2CO3 → ADP + Phosphate + H+ + Malonyl-CoA | cytosol | 6.4.1.2 | gvg:HMPREF0421_21230 | -

Genes: gvh:HMPREF9231_0834, gvh:HMPREF9231_0620, gvg:HMPREF0421_20805, gvh:HMPREF9231_0565, gvh:HMPREF9231_0305, gvg:HMPREF0421_21230

Subsystem: Fatty acid biosynthesis